Pathway: Ubiquinone and other terpenoid-quinone biosynthesis - Sphingobium sp. YBL2
KEGG pathway syb00130
Organism: Sphingobium sp. YBL2 (Prokaryotes > Bacteria > Alphaproteobacteria > Sphingobium)
Projected from a reference pathway through KEGG orthologs, so not all of it need apply to this organism.
Only part of this genome's gene assignments is listed here.
Class: Metabolism > Metabolism of cofactors and vitamins

Ubiquinone biosynthesis, prokaryotes, chorismate (+ polyprenyl-PP) => ubiquinol (module M00117, partly present)
1) Chorismate <=> 4-Hydroxybenzoate. Reaction R01302.
2) 4-Hydroxybenzoate + all-trans-Polyprenyl diphosphate => 4-Hydroxy-3-polyprenylbenzoate. all-trans-Polyprenyl diphosphate + 4-Hydroxybenzoate <=> 4-Hydroxy-3-polyprenylbenzoate + Diphosphate (R05000, EC 2.5.1.39). Catalysed by 4-hydroxybenzoate polyprenyltransferase: TZ53_03615.
3) 4-Hydroxy-3-polyprenylbenzoate => 2-Polyprenylphenol. Reaction R04985.
4) 2-Polyprenylphenol => 2-Polyprenyl-6-hydroxyphenol. Reaction R08768.
5) 2-Polyprenyl-6-hydroxyphenol => 2-Polyprenyl-6-methoxyphenol. 2-Polyprenyl-6-hydroxyphenol + S-Adenosyl-L-methionine <=> 2-Polyprenyl-6-methoxyphenol + S-Adenosyl-L-homocysteine (R08769, EC 2.1.1.222). Catalysed by 2-polyprenyl-6-hydroxyphenyl methylase / 3-demethylubiquinone-9 3-methyltransferase: TZ53_00380.
6) 2-Polyprenyl-6-methoxyphenol => 2-Methoxy-6-all-trans-polyprenyl-1,4-benzoquinol. Reaction R12658.
7) 2-Methoxy-6-all-trans-polyprenyl-1,4-benzoquinol => 5-Methoxy-2-methyl-3-(all-trans-polyprenyl)benzene-1,4-diol. S-Adenosyl-L-methionine + 2-Methoxy-6-all-trans-polyprenyl-1,4-benzoquinol <=> S-Adenosyl-L-homocysteine + 5-Methoxy-2-methyl-3-(all-trans-polyprenyl)benzene-1,4-diol (R09737, EC 2.1.1.201). Catalysed by demethylmenaquinone methyltransferase / 2-methoxy-6-polyprenyl-1,4-benzoquinol methylase: ubiE (TZ53_13480).
8) 5-Methoxy-2-methyl-3-(all-trans-polyprenyl)benzene-1,4-diol => 3-Demethylubiquinol. 5-Methoxy-2-methyl-3-(all-trans-polyprenyl)benzene-1,4-diol + Reduced acceptor + Oxygen <=> 3-Demethylubiquinol + Acceptor + H2O (R12067, EC 1.14.99.60). Catalysed by 3-demethoxyubiquinol 3-hydroxylase: TZ53_01350.
9) 3-Demethylubiquinol => Ubiquinol. S-Adenosyl-L-methionine + 3-Demethylubiquinol <=> S-Adenosyl-L-homocysteine + Ubiquinol (R12657, EC 2.1.1.64). Catalysed by 2-polyprenyl-6-hydroxyphenyl methylase / 3-demethylubiquinone-9 3-methyltransferase: TZ53_00380.

Further reactions
- Demethylmenaquinol => Menaquinol. Demethylmenaquinol + S-Adenosyl-L-methionine <=> Menaquinol + S-Adenosyl-L-homocysteine (R09736, EC 2.1.1.163). Catalysed by demethylmenaquinone methyltransferase / 2-methoxy-6-polyprenyl-1,4-benzoquinol methylase: ubiE.
- Phylloquinone => Phylloquinol. Phylloquinone + NADH + H+ <=> Phylloquinol + NAD+ (R03816, EC 1.6.5.2). Catalysed by NAD(P)H dehydrogenase (quinone): TZ53_15640.
- Links 2-Polyprenyl-3-methyl-6-methoxy-1,4-benzoquinone and 2-Polyprenyl-3-methyl-5-hydroxy-6-methoxy-1,4-benzoquinone. 2-Polyprenyl-3-methyl-6-methoxy-1,4-benzoquinone + Reduced acceptor + Oxygen <=> 2-Polyprenyl-3-methyl-5-hydroxy-6-methoxy-1,4-benzoquinone + Acceptor + H2O (R08775, EC 1.14.13.-). Catalysed by 3-demethoxyubiquinol 3-hydroxylase: TZ53_01350.
- Menaquinone => Menaquinol. Menaquinone + H+ + NADH <=> Menaquinol + NAD+ (R02964, EC 1.6.5.2). Catalysed by NAD(P)H dehydrogenase (quinone): TZ53_15640.
- 3-(4-Hydroxyphenyl)pyruvate => Homogentisate. 3-(4-Hydroxyphenyl)pyruvate + Oxygen <=> Homogentisate + CO2 (R02521, EC 1.13.11.27). Catalysed by 4-hydroxyphenylpyruvate dioxygenase: TZ53_08155.
- 2-Polyprenyl-6-methoxy-1,4-benzoquinone + S-Adenosyl-L-methionine <=> 2-Polyprenyl-3-methyl-6-methoxy-1,4-benzoquinone + S-Adenosyl-L-homocysteine (R08774). Catalysed by demethylmenaquinone methyltransferase / 2-methoxy-6-polyprenyl-1,4-benzoquinol methylase: ubiE.
